Cardiolipin Biosynthesis CL(11:0/13:0/17:0/i-20:0) (SMP0183590)

Organism: Homo sapiens
Category: Metabolite Pathway / Metabolic

Description:
Cardiolipin (CL) is an important component of the inner mitochondrial membrane where it constitutes about 20% of the total lipid composition. It is essential for the optimal function of numerous enzymes that are involved in mitochondrial energy metabolism (Wikipedia). Cardiolipin biosynthesis occurs mainly in the mitochondria, but there also exists an alternative synthesis route for CDP-diacylglycerol that takes place in the endoplasmic reticulum. This second route may supplement this pathway. All membrane-localized enzymes are coloured dark green in the image. First, dihydroxyacetone phosphate (or glycerone phosphate) from glycolysis is used by the cytosolic enzyme glycerol-3-phosphate dehydrogenase [NAD(+)] to synthesize sn-glycerol 3-phosphate. Second, the mitochondrial outer membrane enzyme glycerol-3-phosphate acyltransferase esterifies an acyl-group to the sn-1 position of sn-glycerol 3-phosphate to form 1-acyl-sn-glycerol 3-phosphate (lysophosphatidic acid or LPA). Third, the enzyme 1-acyl-sn-glycerol-3-phosphate acyltransferase converts LPA into phosphatidic acid (PA or 1,2-diacyl-sn-glycerol 3-phosphate) by esterifying an acyl-group to the sn-2 position of the glycerol backbone. PA is then transferred to the inner mitochondrial membrane to continue cardiolipin synthesis. Fourth, magnesium-dependent phosphatidate cytidylyltransferase catalyzes the conversion of PA into CDP-diacylglycerol. Fifth, CDP-diacylglycerol--glycerol-3-phosphate 3-phosphatidyltransferase synthesizes phosphatidylglycerophosphate (PGP). Sixth, phosphatidylglycerophosphatase and protein-tyrosine phosphatase dephosphorylates PGP to form phosphatidylglycerol (PG). Last, cardiolipin synthase catalyzes the synthesis of cardiolipin by transferring a phosphatidyl group from a second CDP-diacylglycerol to PG. It requires a divalent metal cation cofactor.

References:
PMID 16678169, PMID 21173190, PMID 22409430, PMID 18238778, PMID 16460752, PMID 24549054, PMID 7772607, PMID 14702039, PMID 17974005